One subsystem of GCA_003086385 (mjrimon/Sulfolobus-panGEM), a genome-scale metabolic model of an organism or community that the file does not name: 12 reactions and 1 gene.
The model file names no subsystems; reactions are grouped by the subsystem or pathway that their identifiers have in BiGG, VMH, KEGG or MetaCyc, so a group may be only a fragment of its pathway.

- H2O + Adenosine -> D-Ribose + Adenine in the cytosol. Adenosine ribohydrolase (EC 3.2.2.1), encoded by gp_WP_011278036_1.
- H2O + Xanthosine <-> D-Ribose + XAN in the cytosol. Xanthosine ribohydrolase (EC 3.2.2.1), encoded by gp_WP_011278036_1.
- H2O + Nebularine <-> D-Ribose + Purine in the cytosol. N-D-ribosylpurine ribohydrolase (EC 3.2.2.1), encoded by gp_WP_011278036_1.
- H2O + Nebularine <-> Purine + beta-D-Ribofuranose in the cytosol. N-D-ribosylpurine ribohydrolase (EC 3.2.2.1), encoded by gp_WP_011278036_1.
- H2O + Adenosine <-> Adenine + beta-D-Ribofuranose in the cytosol. Adenosine ribohydrolase (EC 3.2.2.1), encoded by gp_WP_011278036_1.
- H2O + Guanosine <-> Guanine + beta-D-Ribofuranose in the cytosol. Guanosine ribohydrolase (EC 3.2.2.1), encoded by gp_WP_011278036_1.
- H2O + Inosine <-> HYXN + beta-D-Ribofuranose in the cytosol. Inosine ribohydrolase (EC 3.2.2.1), encoded by gp_WP_011278036_1.
- H2O + Xanthosine <-> XAN + beta-D-Ribofuranose in the cytosol. Xanthosine ribohydrolase (EC 3.2.2.1), encoded by gp_WP_011278036_1.
- H2O + N-Ribosylnicotinamide -> H+ + D-Ribose + Nicotinamide in the cytosol. N-Ribosylnicotinamide ribohydrolase (EC 3.2.2.1), encoded by gp_WP_011278036_1.
- H2O + Guanosine -> D-Ribose + Guanine in the cytosol. Guanosine ribohydrolase (EC 3.2.2.1), encoded by gp_WP_011278036_1.
- H2O + Inosine -> D-Ribose + HYXN in the cytosol. Inosine ribohydrolase (EC 3.2.2.1), encoded by gp_WP_011278036_1.
- H2O + N-Ribosylnicotinamide -> H+ + Nicotinamide + beta-D-Ribofuranose in the cytosol. N-ribosylnicotinamide ribohydrolase (EC 3.2.2.1), encoded by gp_WP_011278036_1.

Subsystem: guanine and guanosine salvage II